Phospholipid transfer protein (gene PLTP, UniProt P55058, HMDBP02549, locus 20q13.12); also called Lipid transfer protein II (part 6 of 22)

Organism: Homo sapiens

Associated metabolites
PC(20:0/20:3(5Z,8Z,14Z)-O(11S,12R)); PC(20:0/20:3(6,8,11)-OH(5)); PC(20:0/20:3(8Z,11Z,14Z)-2OH(5,6)); PC(20:0/20:3(8Z,11Z,14Z)-O(5,6)); PC(20:0/20:4(5E,8Z,12Z,14Z)-OH(11R)); PC(20:0/20:4(5Z,7E,11Z,14Z)-OH(9)); PC(20:0/20:4(5Z,8Z,10E,14Z)-OH(12S)); PC(20:0/20:4(5Z,8Z,11Z,13E)+=O(15)); PC(20:0/20:4(5Z,8Z,11Z,13E)-OH(15S)); PC(20:0/20:4(5Z,8Z,11Z,14Z)-OH(16R)); PC(20:0/20:4(5Z,8Z,11Z,14Z)-OH(17)); PC(20:0/20:4(5Z,8Z,11Z,14Z)-OH(18R)); PC(20:0/20:4(5Z,8Z,11Z,14Z)-OH(19S)); PC(20:0/20:4(5Z,8Z,11Z,14Z)-OH(20)); PC(20:0/20:4(6E,8Z,11Z,13E)-2OH(5S,15S)); PC(20:0/20:4(6E,8Z,11Z,14Z)+=O(5)); PC(20:0/20:4(6E,8Z,11Z,14Z)-OH(5S)); PC(20:0/20:4(6Z,8E,10E,14Z)-2OH(5S,12R)); PC(20:0/20:4(7E,9E,11Z,13E)-3OH(5S,6R,15S)); PC(20:0/20:4(8Z,11Z,14Z,17Z)-2OH(5S,6R)); PC(20:0/20:5(5Z,8Z,10E,14Z,17Z)-OH(12)); PC(20:0/20:5(5Z,8Z,11Z,14Z,16E)-OH(18)); PC(20:0/20:5(5Z,8Z,11Z,14Z,16E)-OH(18R)); PC(20:0/20:5(6E,8Z,11Z,14Z,17Z)-OH(5)); PC(20:0/20:5(7Z,9Z,11E,13E,17Z)-3OH(5,6,15)); PC(20:0/22:5(4Z,7Z,10Z,13Z,19Z)-O(16,17)); PC(20:0/22:6(4Z,7Z,10Z,12E,16Z,19Z)-OH(14)); PC(20:0/22:6(4Z,7Z,10Z,13E,15E,19Z)-OH(17)); PC(20:0/22:6(4Z,7Z,11E,13Z,15E,19Z)-2OH(10S,17)); PC(20:0/22:6(4Z,8Z,10Z,13Z,16Z,19Z)-OH(7)); PC(20:0/22:6(5Z,7Z,10Z,13Z,16Z,19Z)-OH(4)); PC(20:0/22:6(5Z,8E,10Z,13Z,15E,19Z)-2OH(7S, 17S)); PC(20:0/5-iso PGF2VI); PC(20:0/6 keto-PGF1alpha); PC(20:0/LTE4); PC(20:0/PGD1); PC(20:0/PGD2); PC(20:0/PGE1); PC(20:0/PGE2); PC(20:0/PGF1alpha); PC(20:0/PGF2alpha); PC(20:0/PGJ2); PC(20:0/TXB2); PC(20:1(11Z)/18:1(12Z)-2OH(9,10)); PC(20:1(11Z)/18:1(12Z)-O(9S,10R)); PC(20:1(11Z)/18:1(9Z)-O(12,13)); PC(20:1(11Z)/18:2(10E,12Z)+=O(9)); PC(20:1(11Z)/18:2(9Z,11E)+=O(13)); PC(20:1(11Z)/18:3(10,12,15)-OH(9)); PC(20:1(11Z)/18:3(9,11,15)-OH(13)); PC(20:1(11Z)/20:3(5Z,11Z,14Z)-O(8,9)); PC(20:1(11Z)/20:3(5Z,8Z,11Z)-O(14R,15S)); PC(20:1(11Z)/20:3(5Z,8Z,14Z)-O(11S,12R)); PC(20:1(11Z)/20:3(6,8,11)-OH(5)); PC(20:1(11Z)/20:3(8Z,11Z,14Z)-2OH(5,6)); PC(20:1(11Z)/20:3(8Z,11Z,14Z)-O(5,6)); PC(20:1(11Z)/20:4(5E,8Z,12Z,14Z)-OH(11R)); PC(20:1(11Z)/20:4(5Z,7E,11Z,14Z)-OH(9)); PC(20:1(11Z)/20:4(5Z,8Z,10E,14Z)-OH(12S)); PC(20:1(11Z)/20:4(5Z,8Z,11Z,13E)+=O(15)); PC(20:1(11Z)/20:4(5Z,8Z,11Z,13E)-OH(15S)); PC(20:1(11Z)/20:4(5Z,8Z,11Z,14Z)-OH(16R)); PC(20:1(11Z)/20:4(5Z,8Z,11Z,14Z)-OH(17)); PC(20:1(11Z)/20:4(5Z,8Z,11Z,14Z)-OH(18R)); PC(20:1(11Z)/20:4(5Z,8Z,11Z,14Z)-OH(19S)); PC(20:1(11Z)/20:4(5Z,8Z,11Z,14Z)-OH(20)); PC(20:1(11Z)/20:4(6E,8Z,11Z,13E)-2OH(5S,15S)); PC(20:1(11Z)/20:4(6E,8Z,11Z,14Z)+=O(5)); PC(20:1(11Z)/20:4(6E,8Z,11Z,14Z)-OH(5S)); PC(20:1(11Z)/20:4(6Z,8E,10E,14Z)-2OH(5S,12R)); PC(20:1(11Z)/20:4(7E,9E,11Z,13E)-3OH(5S,6R,15S)); PC(20:1(11Z)/20:4(8Z,11Z,14Z,17Z)-2OH(5S,6R)); PC(20:1(11Z)/20:5(5Z,8Z,10E,14Z,17Z)-OH(12)); PC(20:1(11Z)/20:5(5Z,8Z,11Z,14Z,16E)-OH(18)); PC(20:1(11Z)/20:5(5Z,8Z,11Z,14Z,16E)-OH(18R)); PC(20:1(11Z)/20:5(6E,8Z,11Z,14Z,17Z)-OH(5)); PC(20:1(11Z)/20:5(7Z,9Z,11E,13E,17Z)-3OH(5,6,15)); PC(20:1(11Z)/22:5(4Z,7Z,10Z,13Z,19Z)-O(16,17)); PC(20:1(11Z)/22:6(4Z,7Z,10Z,12E,16Z,19Z)-OH(14)); PC(20:1(11Z)/22:6(4Z,7Z,10Z,13E,15E,19Z)-OH(17)); PC(20:1(11Z)/22:6(4Z,7Z,11E,13Z,15E,19Z)-2OH(10S,17)); PC(20:1(11Z)/22:6(4Z,8Z,10Z,13Z,16Z,19Z)-OH(7)); PC(20:1(11Z)/22:6(5Z,7Z,10Z,13Z,16Z,19Z)-OH(4)); PC(20:1(11Z)/22:6(5Z,8E,10Z,13Z,15E,19Z)-2OH(7S, 17S)); PC(20:1(11Z)/5-iso PGF2VI); PC(20:1(11Z)/6 keto-PGF1alpha); PC(20:1(11Z)/LTE4); PC(20:1(11Z)/PGD1); PC(20:1(11Z)/PGD2); PC(20:1(11Z)/PGE1); PC(20:1(11Z)/PGE2); PC(20:1(11Z)/PGF1alpha); PC(20:1(11Z)/PGF2alpha); PC(20:1(11Z)/PGJ2); PC(20:1(11Z)/TXB2); PC(20:2(11Z,14Z)/18:1(12Z)-2OH(9,10)); PC(20:2(11Z,14Z)/18:1(12Z)-O(9S,10R)); PC(20:2(11Z,14Z)/18:1(9Z)-O(12,13)); PC(20:2(11Z,14Z)/18:2(10E,12Z)+=O(9)); PC(20:2(11Z,14Z)/18:2(9Z,11E)+=O(13)); PC(20:2(11Z,14Z)/18:3(10,12,15)-OH(9)); PC(20:2(11Z,14Z)/18:3(9,11,15)-OH(13)); PC(20:2(11Z,14Z)/20:3(5Z,11Z,14Z)-O(8,9)); PC(20:2(11Z,14Z)/20:3(5Z,8Z,11Z)-O(14R,15S)); PC(20:2(11Z,14Z)/20:3(5Z,8Z,14Z)-O(11S,12R)); PC(20:2(11Z,14Z)/20:3(6,8,11)-OH(5)); PC(20:2(11Z,14Z)/20:3(8Z,11Z,14Z)-2OH(5,6)); PC(20:2(11Z,14Z)/20:3(8Z,11Z,14Z)-O(5,6)); PC(20:2(11Z,14Z)/20:4(5E,8Z,12Z,14Z)-OH(11R)); PC(20:2(11Z,14Z)/20:4(5Z,7E,11Z,14Z)-OH(9)); PC(20:2(11Z,14Z)/20:4(5Z,8Z,10E,14Z)-OH(12S)); PC(20:2(11Z,14Z)/20:4(5Z,8Z,11Z,13E)+=O(15)); PC(20:2(11Z,14Z)/20:4(5Z,8Z,11Z,13E)-OH(15S)); PC(20:2(11Z,14Z)/20:4(5Z,8Z,11Z,14Z)-OH(16R)); PC(20:2(11Z,14Z)/20:4(5Z,8Z,11Z,14Z)-OH(17)); PC(20:2(11Z,14Z)/20:4(5Z,8Z,11Z,14Z)-OH(18R)); PC(20:2(11Z,14Z)/20:4(5Z,8Z,11Z,14Z)-OH(19S)); PC(20:2(11Z,14Z)/20:4(5Z,8Z,11Z,14Z)-OH(20)); PC(20:2(11Z,14Z)/20:4(6E,8Z,11Z,13E)-2OH(5S,15S)); PC(20:2(11Z,14Z)/20:4(6E,8Z,11Z,14Z)+=O(5)); PC(20:2(11Z,14Z)/20:4(6E,8Z,11Z,14Z)-OH(5S)); PC(20:2(11Z,14Z)/20:4(6Z,8E,10E,14Z)-2OH(5S,12R)); PC(20:2(11Z,14Z)/20:4(7E,9E,11Z,13E)-3OH(5S,6R,15S)); PC(20:2(11Z,14Z)/20:4(8Z,11Z,14Z,17Z)-2OH(5S,6R)); PC(20:2(11Z,14Z)/20:5(5Z,8Z,10E,14Z,17Z)-OH(12)); PC(20:2(11Z,14Z)/20:5(5Z,8Z,11Z,14Z,16E)-OH(18)); PC(20:2(11Z,14Z)/20:5(5Z,8Z,11Z,14Z,16E)-OH(18R)); PC(20:2(11Z,14Z)/20:5(6E,8Z,11Z,14Z,17Z)-OH(5)); PC(20:2(11Z,14Z)/20:5(7Z,9Z,11E,13E,17Z)-3OH(5,6,15)); PC(20:2(11Z,14Z)/22:5(4Z,7Z,10Z,13Z,19Z)-O(16,17)); PC(20:2(11Z,14Z)/22:6(4Z,7Z,10Z,12E,16Z,19Z)-OH(14)); PC(20:2(11Z,14Z)/22:6(4Z,7Z,10Z,13E,15E,19Z)-OH(17)); PC(20:2(11Z,14Z)/22:6(4Z,7Z,11E,13Z,15E,19Z)-2OH(10S,17)); PC(20:2(11Z,14Z)/22:6(4Z,8Z,10Z,13Z,16Z,19Z)-OH(7)); PC(20:2(11Z,14Z)/22:6(5Z,7Z,10Z,13Z,16Z,19Z)-OH(4)); PC(20:2(11Z,14Z)/22:6(5Z,8E,10Z,13Z,15E,19Z)-2OH(7S, 17S)); PC(20:2(11Z,14Z)/5-iso PGF2VI); PC(20:2(11Z,14Z)/6 keto-PGF1alpha); PC(20:2(11Z,14Z)/LTE4); PC(20:2(11Z,14Z)/PGD1); PC(20:2(11Z,14Z)/PGD2); PC(20:2(11Z,14Z)/PGE1); PC(20:2(11Z,14Z)/PGE2); PC(20:2(11Z,14Z)/PGF1alpha); PC(20:2(11Z,14Z)/PGF2alpha); PC(20:2(11Z,14Z)/PGJ2); PC(20:2(11Z,14Z)/TXB2); PC(20:3(5Z,11Z,14Z)-O(8,9)/14:0); PC(20:3(5Z,11Z,14Z)-O(8,9)/14:1(9Z)); PC(20:3(5Z,11Z,14Z)-O(8,9)/15:0); PC(20:3(5Z,11Z,14Z)-O(8,9)/16:0); PC(20:3(5Z,11Z,14Z)-O(8,9)/16:1(9Z)); PC(20:3(5Z,11Z,14Z)-O(8,9)/17:0); PC(20:3(5Z,11Z,14Z)-O(8,9)/18:0); PC(20:3(5Z,11Z,14Z)-O(8,9)/18:1(11Z)); PC(20:3(5Z,11Z,14Z)-O(8,9)/18:1(9Z)); PC(20:3(5Z,11Z,14Z)-O(8,9)/18:2(9Z,12Z)); PC(20:3(5Z,11Z,14Z)-O(8,9)/18:3(6Z,9Z,12Z)); PC(20:3(5Z,11Z,14Z)-O(8,9)/18:3(9Z,12Z,15Z)); PC(20:3(5Z,11Z,14Z)-O(8,9)/18:4(6Z,9Z,12Z,15Z)); PC(20:3(5Z,11Z,14Z)-O(8,9)/20:0); PC(20:3(5Z,11Z,14Z)-O(8,9)/20:1(11Z)); PC(20:3(5Z,11Z,14Z)-O(8,9)/20:2(11Z,14Z)); PC(20:3(5Z,11Z,14Z)-O(8,9)/20:3(8Z,11Z,14Z)); PC(20:3(5Z,11Z,14Z)-O(8,9)/20:4(5Z,8Z,11Z,14Z)); PC(20:3(5Z,11Z,14Z)-O(8,9)/20:4(8Z,11Z,14Z,17Z)); PC(20:3(5Z,11Z,14Z)-O(8,9)/20:5(5Z,8Z,11Z,14Z,17Z)); PC(20:3(5Z,11Z,14Z)-O(8,9)/22:0); PC(20:3(5Z,11Z,14Z)-O(8,9)/22:1(13Z)); PC(20:3(5Z,11Z,14Z)-O(8,9)/22:2(13Z,16Z)); PC(20:3(5Z,11Z,14Z)-O(8,9)/22:3(10Z,13Z,16Z)); PC(20:3(5Z,11Z,14Z)-O(8,9)/22:4(7Z,10Z,13Z,16Z)); PC(20:3(5Z,11Z,14Z)-O(8,9)/22:5(4Z,7Z,10Z,13Z,16Z)); PC(20:3(5Z,11Z,14Z)-O(8,9)/22:5(7Z,10Z,13Z,16Z,19Z)); PC(20:3(5Z,11Z,14Z)-O(8,9)/22:6(4Z,7Z,10Z,13Z,16Z,19Z)); PC(20:3(5Z,11Z,14Z)-O(8,9)/24:0); PC(20:3(5Z,11Z,14Z)-O(8,9)/24:1(15Z)); PC(20:3(5Z,11Z,14Z)-O(8,9)/2:0); PC(20:3(5Z,11Z,14Z)-O(8,9)/DiMe(11,3)); PC(20:3(5Z,11Z,14Z)-O(8,9)/DiMe(11,5)); PC(20:3(5Z,11Z,14Z)-O(8,9)/DiMe(13,5)); PC(20:3(5Z,11Z,14Z)-O(8,9)/DiMe(9,3)); PC(20:3(5Z,11Z,14Z)-O(8,9)/DiMe(9,5)); PC(20:3(5Z,11Z,14Z)-O(8,9)/P-16:0); PC(20:3(5Z,11Z,14Z)-O(8,9)/P-18:0); PC(20:3(5Z,11Z,14Z)-O(8,9)/P-18:1(11Z)); PC(20:3(5Z,11Z,14Z)-O(8,9)/P-18:1(9Z)); PC(20:3(5Z,8Z,11Z)-O(14R,15S)/14:0); PC(20:3(5Z,8Z,11Z)-O(14R,15S)/14:1(9Z)); PC(20:3(5Z,8Z,11Z)-O(14R,15S)/15:0); PC(20:3(5Z,8Z,11Z)-O(14R,15S)/16:0); PC(20:3(5Z,8Z,11Z)-O(14R,15S)/16:1(9Z)); PC(20:3(5Z,8Z,11Z)-O(14R,15S)/17:0); PC(20:3(5Z,8Z,11Z)-O(14R,15S)/18:0); PC(20:3(5Z,8Z,11Z)-O(14R,15S)/18:1(11Z)); PC(20:3(5Z,8Z,11Z)-O(14R,15S)/18:1(9Z)); PC(20:3(5Z,8Z,11Z)-O(14R,15S)/18:2(9Z,12Z)); PC(20:3(5Z,8Z,11Z)-O(14R,15S)/18:3(6Z,9Z,12Z)); PC(20:3(5Z,8Z,11Z)-O(14R,15S)/18:3(9Z,12Z,15Z)); PC(20:3(5Z,8Z,11Z)-O(14R,15S)/18:4(6Z,9Z,12Z,15Z)); PC(20:3(5Z,8Z,11Z)-O(14R,15S)/20:0); PC(20:3(5Z,8Z,11Z)-O(14R,15S)/20:1(11Z)); PC(20:3(5Z,8Z,11Z)-O(14R,15S)/20:2(11Z,14Z)); PC(20:3(5Z,8Z,11Z)-O(14R,15S)/20:3(5Z,8Z,11Z)); PC(20:3(5Z,8Z,11Z)-O(14R,15S)/20:3(8Z,11Z,14Z)); PC(20:3(5Z,8Z,11Z)-O(14R,15S)/20:4(5Z,8Z,11Z,14Z)); PC(20:3(5Z,8Z,11Z)-O(14R,15S)/20:4(8Z,11Z,14Z,17Z)); PC(20:3(5Z,8Z,11Z)-O(14R,15S)/20:5(5Z,8Z,11Z,14Z,17Z)); PC(20:3(5Z,8Z,11Z)-O(14R,15S)/22:0); PC(20:3(5Z,8Z,11Z)-O(14R,15S)/22:1(13Z)); PC(20:3(5Z,8Z,11Z)-O(14R,15S)/22:2(13Z,16Z)); PC(20:3(5Z,8Z,11Z)-O(14R,15S)/22:3(10Z,13Z,16Z)); PC(20:3(5Z,8Z,11Z)-O(14R,15S)/22:4(7Z,10Z,13Z,16Z)); PC(20:3(5Z,8Z,11Z)-O(14R,15S)/22:5(4Z,7Z,10Z,13Z,16Z)); PC(20:3(5Z,8Z,11Z)-O(14R,15S)/22:5(7Z,10Z,13Z,16Z,19Z)); PC(20:3(5Z,8Z,11Z)-O(14R,15S)/22:6(4Z,7Z,10Z,13Z,16Z,19Z)); PC(20:3(5Z,8Z,11Z)-O(14R,15S)/24:0); PC(20:3(5Z,8Z,11Z)-O(14R,15S)/24:1(15Z)); PC(20:3(5Z,8Z,11Z)-O(14R,15S)/2:0); PC(20:3(5Z,8Z,11Z)-O(14R,15S)/DiMe(11,3)); PC(20:3(5Z,8Z,11Z)-O(14R,15S)/DiMe(11,5)); PC(20:3(5Z,8Z,11Z)-O(14R,15S)/DiMe(13,5)); PC(20:3(5Z,8Z,11Z)-O(14R,15S)/DiMe(9,3)); PC(20:3(5Z,8Z,11Z)-O(14R,15S)/DiMe(9,5)); PC(20:3(5Z,8Z,11Z)-O(14R,15S)/P-16:0); PC(20:3(5Z,8Z,11Z)-O(14R,15S)/P-18:0); PC(20:3(5Z,8Z,11Z)-O(14R,15S)/P-18:1(11Z)); PC(20:3(5Z,8Z,11Z)-O(14R,15S)/P-18:1(9Z)); PC(20:3(5Z,8Z,11Z)/18:1(12Z)-2OH(9,10)); PC(20:3(5Z,8Z,11Z)/18:1(12Z)-O(9S,10R)); PC(20:3(5Z,8Z,11Z)/18:1(9Z)-O(12,13)); PC(20:3(5Z,8Z,11Z)/18:2(10E,12Z)+=O(9)); PC(20:3(5Z,8Z,11Z)/18:2(9Z,11E)+=O(13)); PC(20:3(5Z,8Z,11Z)/18:3(10,12,15)-OH(9)); PC(20:3(5Z,8Z,11Z)/18:3(9,11,15)-OH(13)); PC(20:3(5Z,8Z,11Z)/20:3(5Z,11Z,14Z)-O(8,9)); PC(20:3(5Z,8Z,11Z)/20:3(5Z,8Z,11Z)-O(14R,15S)); PC(20:3(5Z,8Z,11Z)/20:3(5Z,8Z,14Z)-O(11S,12R)); PC(20:3(5Z,8Z,11Z)/20:3(6,8,11)-OH(5)); PC(20:3(5Z,8Z,11Z)/20:3(8Z,11Z,14Z)-2OH(5,6)); PC(20:3(5Z,8Z,11Z)/20:3(8Z,11Z,14Z)-O(5,6)); PC(20:3(5Z,8Z,11Z)/20:4(5E,8Z,12Z,14Z)-OH(11R)); PC(20:3(5Z,8Z,11Z)/20:4(5Z,7E,11Z,14Z)-OH(9)); PC(20:3(5Z,8Z,11Z)/20:4(5Z,8Z,10E,14Z)-OH(12S)); PC(20:3(5Z,8Z,11Z)/20:4(5Z,8Z,11Z,13E)+=O(15)); PC(20:3(5Z,8Z,11Z)/20:4(5Z,8Z,11Z,13E)-OH(15S)); PC(20:3(5Z,8Z,11Z)/20:4(5Z,8Z,11Z,14Z)-OH(16R)); PC(20:3(5Z,8Z,11Z)/20:4(5Z,8Z,11Z,14Z)-OH(17)); PC(20:3(5Z,8Z,11Z)/20:4(5Z,8Z,11Z,14Z)-OH(18R)); PC(20:3(5Z,8Z,11Z)/20:4(5Z,8Z,11Z,14Z)-OH(19S)); PC(20:3(5Z,8Z,11Z)/20:4(5Z,8Z,11Z,14Z)-OH(20)); PC(20:3(5Z,8Z,11Z)/20:4(6E,8Z,11Z,13E)-2OH(5S,15S)); PC(20:3(5Z,8Z,11Z)/20:4(6E,8Z,11Z,14Z)+=O(5)); PC(20:3(5Z,8Z,11Z)/20:4(6E,8Z,11Z,14Z)-OH(5S)); PC(20:3(5Z,8Z,11Z)/20:4(6Z,8E,10E,14Z)-2OH(5S,12R)); PC(20:3(5Z,8Z,11Z)/20:4(7E,9E,11Z,13E)-3OH(5S,6R,15S)); PC(20:3(5Z,8Z,11Z)/20:4(8Z,11Z,14Z,17Z)-2OH(5S,6R)); PC(20:3(5Z,8Z,11Z)/20:5(5Z,8Z,10E,14Z,17Z)-OH(12)); PC(20:3(5Z,8Z,11Z)/20:5(5Z,8Z,11Z,14Z,16E)-OH(18)); PC(20:3(5Z,8Z,11Z)/20:5(5Z,8Z,11Z,14Z,16E)-OH(18R)); PC(20:3(5Z,8Z,11Z)/20:5(6E,8Z,11Z,14Z,17Z)-OH(5)); PC(20:3(5Z,8Z,11Z)/20:5(7Z,9Z,11E,13E,17Z)-3OH(5,6,15)); PC(20:3(5Z,8Z,11Z)/22:5(4Z,7Z,10Z,13Z,19Z)-O(16,17)); PC(20:3(5Z,8Z,11Z)/22:6(4Z,7Z,10Z,12E,16Z,19Z)-OH(14)); PC(20:3(5Z,8Z,11Z)/22:6(4Z,7Z,10Z,13E,15E,19Z)-OH(17)); PC(20:3(5Z,8Z,11Z)/22:6(4Z,7Z,11E,13Z,15E,19Z)-2OH(10S,17)); PC(20:3(5Z,8Z,11Z)/22:6(4Z,8Z,10Z,13Z,16Z,19Z)-OH(7)); PC(20:3(5Z,8Z,11Z)/22:6(5Z,7Z,10Z,13Z,16Z,19Z)-OH(4)); PC(20:3(5Z,8Z,11Z)/22:6(5Z,8E,10Z,13Z,15E,19Z)-2OH(7S, 17S)); PC(20:3(5Z,8Z,11Z)/5-iso PGF2VI); PC(20:3(5Z,8Z,11Z)/6 keto-PGF1alpha); PC(20:3(5Z,8Z,11Z)/LTE4); PC(20:3(5Z,8Z,11Z)/PGD1); PC(20:3(5Z,8Z,11Z)/PGD2); PC(20:3(5Z,8Z,11Z)/PGE1); PC(20:3(5Z,8Z,11Z)/PGE2); PC(20:3(5Z,8Z,11Z)/PGF1alpha); PC(20:3(5Z,8Z,11Z)/PGF2alpha); PC(20:3(5Z,8Z,11Z)/PGJ2); PC(20:3(5Z,8Z,11Z)/TXB2); PC(20:3(5Z,8Z,14Z)-O(11S,12R)/14:0); PC(20:3(5Z,8Z,14Z)-O(11S,12R)/14:1(9Z)); PC(20:3(5Z,8Z,14Z)-O(11S,12R)/15:0); PC(20:3(5Z,8Z,14Z)-O(11S,12R)/16:0); PC(20:3(5Z,8Z,14Z)-O(11S,12R)/16:1(9Z)); PC(20:3(5Z,8Z,14Z)-O(11S,12R)/17:0); PC(20:3(5Z,8Z,14Z)-O(11S,12R)/18:0); PC(20:3(5Z,8Z,14Z)-O(11S,12R)/18:1(11Z)); PC(20:3(5Z,8Z,14Z)-O(11S,12R)/18:1(9Z)); PC(20:3(5Z,8Z,14Z)-O(11S,12R)/18:2(9Z,12Z)); PC(20:3(5Z,8Z,14Z)-O(11S,12R)/18:3(6Z,9Z,12Z)); PC(20:3(5Z,8Z,14Z)-O(11S,12R)/18:3(9Z,12Z,15Z)); PC(20:3(5Z,8Z,14Z)-O(11S,12R)/18:4(6Z,9Z,12Z,15Z)); PC(20:3(5Z,8Z,14Z)-O(11S,12R)/20:0); PC(20:3(5Z,8Z,14Z)-O(11S,12R)/20:1(11Z)); PC(20:3(5Z,8Z,14Z)-O(11S,12R)/20:2(11Z,14Z)); PC(20:3(5Z,8Z,14Z)-O(11S,12R)/20:3(5Z,8Z,11Z)); PC(20:3(5Z,8Z,14Z)-O(11S,12R)/20:3(8Z,11Z,14Z)); PC(20:3(5Z,8Z,14Z)-O(11S,12R)/20:4(5Z,8Z,11Z,14Z)); PC(20:3(5Z,8Z,14Z)-O(11S,12R)/20:4(8Z,11Z,14Z,17Z)); PC(20:3(5Z,8Z,14Z)-O(11S,12R)/20:5(5Z,8Z,11Z,14Z,17Z)); PC(20:3(5Z,8Z,14Z)-O(11S,12R)/22:0); PC(20:3(5Z,8Z,14Z)-O(11S,12R)/22:1(13Z)); PC(20:3(5Z,8Z,14Z)-O(11S,12R)/22:2(13Z,16Z)); PC(20:3(5Z,8Z,14Z)-O(11S,12R)/22:3(10Z,13Z,16Z)); PC(20:3(5Z,8Z,14Z)-O(11S,12R)/22:4(7Z,10Z,13Z,16Z)); PC(20:3(5Z,8Z,14Z)-O(11S,12R)/22:5(4Z,7Z,10Z,13Z,16Z)); PC(20:3(5Z,8Z,14Z)-O(11S,12R)/22:5(7Z,10Z,13Z,16Z,19Z)); PC(20:3(5Z,8Z,14Z)-O(11S,12R)/22:6(4Z,7Z,10Z,13Z,16Z,19Z)); PC(20:3(5Z,8Z,14Z)-O(11S,12R)/24:0); PC(20:3(5Z,8Z,14Z)-O(11S,12R)/24:1(15Z)); PC(20:3(5Z,8Z,14Z)-O(11S,12R)/2:0); PC(20:3(5Z,8Z,14Z)-O(11S,12R)/DiMe(11,3)); PC(20:3(5Z,8Z,14Z)-O(11S,12R)/DiMe(11,5)); PC(20:3(5Z,8Z,14Z)-O(11S,12R)/DiMe(13,5)); PC(20:3(5Z,8Z,14Z)-O(11S,12R)/DiMe(9,3)); PC(20:3(5Z,8Z,14Z)-O(11S,12R)/DiMe(9,5)); PC(20:3(5Z,8Z,14Z)-O(11S,12R)/P-16:0); PC(20:3(5Z,8Z,14Z)-O(11S,12R)/P-18:0); PC(20:3(5Z,8Z,14Z)-O(11S,12R)/P-18:1(11Z)); PC(20:3(5Z,8Z,14Z)-O(11S,12R)/P-18:1(9Z)); PC(20:3(6,8,11)-OH(5)/14:0); PC(20:3(6,8,11)-OH(5)/14:1(9Z)); PC(20:3(6,8,11)-OH(5)/15:0); PC(20:3(6,8,11)-OH(5)/16:0); PC(20:3(6,8,11)-OH(5)/16:1(9Z)); PC(20:3(6,8,11)-OH(5)/17:0); PC(20:3(6,8,11)-OH(5)/18:0); PC(20:3(6,8,11)-OH(5)/18:1(11Z)); PC(20:3(6,8,11)-OH(5)/18:1(9Z)); PC(20:3(6,8,11)-OH(5)/18:2(9Z,12Z)); PC(20:3(6,8,11)-OH(5)/18:3(6Z,9Z,12Z)); PC(20:3(6,8,11)-OH(5)/18:3(9Z,12Z,15Z)); PC(20:3(6,8,11)-OH(5)/18:4(6Z,9Z,12Z,15Z)); PC(20:3(6,8,11)-OH(5)/20:0); PC(20:3(6,8,11)-OH(5)/20:1(11Z)); PC(20:3(6,8,11)-OH(5)/20:2(11Z,14Z)); PC(20:3(6,8,11)-OH(5)/20:3(5Z,8Z,11Z)); PC(20:3(6,8,11)-OH(5)/20:3(8Z,11Z,14Z)); PC(20:3(6,8,11)-OH(5)/20:4(5Z,8Z,11Z,14Z)); PC(20:3(6,8,11)-OH(5)/20:4(8Z,11Z,14Z,17Z)); PC(20:3(6,8,11)-OH(5)/20:5(5Z,8Z,11Z,14Z,17Z)); PC(20:3(6,8,11)-OH(5)/22:0); PC(20:3(6,8,11)-OH(5)/22:1(13Z)); PC(20:3(6,8,11)-OH(5)/22:2(13Z,16Z)); PC(20:3(6,8,11)-OH(5)/22:3(10Z,13Z,16Z)); PC(20:3(6,8,11)-OH(5)/22:4(7Z,10Z,13Z,16Z)); PC(20:3(6,8,11)-OH(5)/22:5(4Z,7Z,10Z,13Z,16Z)); PC(20:3(6,8,11)-OH(5)/22:5(7Z,10Z,13Z,16Z,19Z)); PC(20:3(6,8,11)-OH(5)/22:6(4Z,7Z,10Z,13Z,16Z,19Z)); PC(20:3(6,8,11)-OH(5)/24:0); PC(20:3(6,8,11)-OH(5)/24:1(15Z)); PC(20:3(6,8,11)-OH(5)/2:0); PC(20:3(6,8,11)-OH(5)/DiMe(11,3)); PC(20:3(6,8,11)-OH(5)/DiMe(11,5)); PC(20:3(6,8,11)-OH(5)/DiMe(13,5)); PC(20:3(6,8,11)-OH(5)/DiMe(9,3)); PC(20:3(6,8,11)-OH(5)/DiMe(9,5)); PC(20:3(6,8,11)-OH(5)/P-16:0); PC(20:3(6,8,11)-OH(5)/P-18:0); PC(20:3(6,8,11)-OH(5)/P-18:1(11Z)); PC(20:3(6,8,11)-OH(5)/P-18:1(9Z)); PC(20:3(8Z,11Z,14Z)-2OH(5,6)/14:0); PC(20:3(8Z,11Z,14Z)-2OH(5,6)/14:1(9Z)); PC(20:3(8Z,11Z,14Z)-2OH(5,6)/15:0); PC(20:3(8Z,11Z,14Z)-2OH(5,6)/16:0); PC(20:3(8Z,11Z,14Z)-2OH(5,6)/16:1(9Z)); PC(20:3(8Z,11Z,14Z)-2OH(5,6)/17:0); PC(20:3(8Z,11Z,14Z)-2OH(5,6)/18:0); PC(20:3(8Z,11Z,14Z)-2OH(5,6)/18:1(11Z)); PC(20:3(8Z,11Z,14Z)-2OH(5,6)/18:1(9Z)); PC(20:3(8Z,11Z,14Z)-2OH(5,6)/18:2(9Z,12Z)); PC(20:3(8Z,11Z,14Z)-2OH(5,6)/18:3(6Z,9Z,12Z)); PC(20:3(8Z,11Z,14Z)-2OH(5,6)/18:3(9Z,12Z,15Z)); PC(20:3(8Z,11Z,14Z)-2OH(5,6)/18:4(6Z,9Z,12Z,15Z)); PC(20:3(8Z,11Z,14Z)-2OH(5,6)/20:0); PC(20:3(8Z,11Z,14Z)-2OH(5,6)/20:1(11Z)); PC(20:3(8Z,11Z,14Z)-2OH(5,6)/20:2(11Z,14Z)); PC(20:3(8Z,11Z,14Z)-2OH(5,6)/20:3(5Z,8Z,11Z)); PC(20:3(8Z,11Z,14Z)-2OH(5,6)/20:3(8Z,11Z,14Z)); PC(20:3(8Z,11Z,14Z)-2OH(5,6)/20:4(5Z,8Z,11Z,14Z)); PC(20:3(8Z,11Z,14Z)-2OH(5,6)/20:4(8Z,11Z,14Z,17Z)); PC(20:3(8Z,11Z,14Z)-2OH(5,6)/20:5(5Z,8Z,11Z,14Z,17Z)); PC(20:3(8Z,11Z,14Z)-2OH(5,6)/22:0); PC(20:3(8Z,11Z,14Z)-2OH(5,6)/22:1(13Z)); PC(20:3(8Z,11Z,14Z)-2OH(5,6)/22:2(13Z,16Z)); PC(20:3(8Z,11Z,14Z)-2OH(5,6)/22:3(10Z,13Z,16Z)); PC(20:3(8Z,11Z,14Z)-2OH(5,6)/22:4(7Z,10Z,13Z,16Z)); PC(20:3(8Z,11Z,14Z)-2OH(5,6)/22:5(4Z,7Z,10Z,13Z,16Z)); PC(20:3(8Z,11Z,14Z)-2OH(5,6)/22:5(7Z,10Z,13Z,16Z,19Z)); PC(20:3(8Z,11Z,14Z)-2OH(5,6)/22:6(4Z,7Z,10Z,13Z,16Z,19Z)); PC(20:3(8Z,11Z,14Z)-2OH(5,6)/24:0); PC(20:3(8Z,11Z,14Z)-2OH(5,6)/24:1(15Z)); PC(20:3(8Z,11Z,14Z)-2OH(5,6)/2:0); PC(20:3(8Z,11Z,14Z)-2OH(5,6)/DiMe(11,3)); PC(20:3(8Z,11Z,14Z)-2OH(5,6)/DiMe(11,5)); PC(20:3(8Z,11Z,14Z)-2OH(5,6)/DiMe(13,5)); PC(20:3(8Z,11Z,14Z)-2OH(5,6)/DiMe(9,3)); PC(20:3(8Z,11Z,14Z)-2OH(5,6)/DiMe(9,5)); PC(20:3(8Z,11Z,14Z)-2OH(5,6)/P-16:0); PC(20:3(8Z,11Z,14Z)-2OH(5,6)/P-18:0); PC(20:3(8Z,11Z,14Z)-2OH(5,6)/P-18:1(11Z)); PC(20:3(8Z,11Z,14Z)-2OH(5,6)/P-18:1(9Z)); PC(20:3(8Z,11Z,14Z)-O(5,6)/14:0); PC(20:3(8Z,11Z,14Z)-O(5,6)/14:1(9Z)); PC(20:3(8Z,11Z,14Z)-O(5,6)/15:0); PC(20:3(8Z,11Z,14Z)-O(5,6)/16:0); PC(20:3(8Z,11Z,14Z)-O(5,6)/16:1(9Z)); PC(20:3(8Z,11Z,14Z)-O(5,6)/17:0); PC(20:3(8Z,11Z,14Z)-O(5,6)/18:0); PC(20:3(8Z,11Z,14Z)-O(5,6)/18:1(11Z)); PC(20:3(8Z,11Z,14Z)-O(5,6)/18:1(9Z)); PC(20:3(8Z,11Z,14Z)-O(5,6)/18:2(9Z,12Z)); PC(20:3(8Z,11Z,14Z)-O(5,6)/18:3(6Z,9Z,12Z)); PC(20:3(8Z,11Z,14Z)-O(5,6)/18:3(9Z,12Z,15Z)); PC(20:3(8Z,11Z,14Z)-O(5,6)/18:4(6Z,9Z,12Z,15Z)); PC(20:3(8Z,11Z,14Z)-O(5,6)/20:0); PC(20:3(8Z,11Z,14Z)-O(5,6)/20:1(11Z)); PC(20:3(8Z,11Z,14Z)-O(5,6)/20:2(11Z,14Z)); PC(20:3(8Z,11Z,14Z)-O(5,6)/20:3(5Z,8Z,11Z)); PC(20:3(8Z,11Z,14Z)-O(5,6)/20:3(8Z,11Z,14Z)); PC(20:3(8Z,11Z,14Z)-O(5,6)/20:4(5Z,8Z,11Z,14Z)); PC(20:3(8Z,11Z,14Z)-O(5,6)/20:4(8Z,11Z,14Z,17Z)); PC(20:3(8Z,11Z,14Z)-O(5,6)/20:5(5Z,8Z,11Z,14Z,17Z)); PC(20:3(8Z,11Z,14Z)-O(5,6)/22:0); PC(20:3(8Z,11Z,14Z)-O(5,6)/22:1(13Z)); PC(20:3(8Z,11Z,14Z)-O(5,6)/22:2(13Z,16Z)); PC(20:3(8Z,11Z,14Z)-O(5,6)/22:3(10Z,13Z,16Z)); PC(20:3(8Z,11Z,14Z)-O(5,6)/22:4(7Z,10Z,13Z,16Z)); PC(20:3(8Z,11Z,14Z)-O(5,6)/22:5(4Z,7Z,10Z,13Z,16Z)); PC(20:3(8Z,11Z,14Z)-O(5,6)/22:5(7Z,10Z,13Z,16Z,19Z)); PC(20:3(8Z,11Z,14Z)-O(5,6)/22:6(4Z,7Z,10Z,13Z,16Z,19Z)); PC(20:3(8Z,11Z,14Z)-O(5,6)/24:0); PC(20:3(8Z,11Z,14Z)-O(5,6)/24:1(15Z)); PC(20:3(8Z,11Z,14Z)-O(5,6)/2:0); PC(20:3(8Z,11Z,14Z)-O(5,6)/DiMe(11,3)); PC(20:3(8Z,11Z,14Z)-O(5,6)/DiMe(11,5)); PC(20:3(8Z,11Z,14Z)-O(5,6)/DiMe(13,5)); PC(20:3(8Z,11Z,14Z)-O(5,6)/DiMe(9,3)); PC(20:3(8Z,11Z,14Z)-O(5,6)/DiMe(9,5)); PC(20:3(8Z,11Z,14Z)-O(5,6)/P-16:0); PC(20:3(8Z,11Z,14Z)-O(5,6)/P-18:0); PC(20:3(8Z,11Z,14Z)-O(5,6)/P-18:1(11Z)); PC(20:3(8Z,11Z,14Z)-O(5,6)/P-18:1(9Z)); PC(20:3(8Z,11Z,14Z)/18:1(12Z)-2OH(9,10)); PC(20:3(8Z,11Z,14Z)/18:1(12Z)-O(9S,10R)); PC(20:3(8Z,11Z,14Z)/18:1(9Z)-O(12,13)); PC(20:3(8Z,11Z,14Z)/18:2(10E,12Z)+=O(9)); PC(20:3(8Z,11Z,14Z)/18:2(9Z,11E)+=O(13)); PC(20:3(8Z,11Z,14Z)/18:3(10,12,15)-OH(9)); PC(20:3(8Z,11Z,14Z)/18:3(9,11,15)-OH(13)); PC(20:3(8Z,11Z,14Z)/20:3(5Z,11Z,14Z)-O(8,9)); PC(20:3(8Z,11Z,14Z)/20:3(5Z,8Z,11Z)-O(14R,15S)); PC(20:3(8Z,11Z,14Z)/20:3(5Z,8Z,14Z)-O(11S,12R)); PC(20:3(8Z,11Z,14Z)/20:3(6,8,11)-OH(5)); PC(20:3(8Z,11Z,14Z)/20:3(8Z,11Z,14Z)-2OH(5,6)); PC(20:3(8Z,11Z,14Z)/20:3(8Z,11Z,14Z)-O(5,6)); PC(20:3(8Z,11Z,14Z)/20:4(5E,8Z,12Z,14Z)-OH(11R)); PC(20:3(8Z,11Z,14Z)/20:4(5Z,7E,11Z,14Z)-OH(9)); PC(20:3(8Z,11Z,14Z)/20:4(5Z,8Z,10E,14Z)-OH(12S)); PC(20:3(8Z,11Z,14Z)/20:4(5Z,8Z,11Z,13E)+=O(15)); PC(20:3(8Z,11Z,14Z)/20:4(5Z,8Z,11Z,13E)-OH(15S)); PC(20:3(8Z,11Z,14Z)/20:4(5Z,8Z,11Z,14Z)-OH(16R)); PC(20:3(8Z,11Z,14Z)/20:4(5Z,8Z,11Z,14Z)-OH(17)); PC(20:3(8Z,11Z,14Z)/20:4(5Z,8Z,11Z,14Z)-OH(18R)); PC(20:3(8Z,11Z,14Z)/20:4(5Z,8Z,11Z,14Z)-OH(19S)); PC(20:3(8Z,11Z,14Z)/20:4(5Z,8Z,11Z,14Z)-OH(20)); PC(20:3(8Z,11Z,14Z)/20:4(6E,8Z,11Z,13E)-2OH(5S,15S)); PC(20:3(8Z,11Z,14Z)/20:4(6E,8Z,11Z,14Z)+=O(5)); PC(20:3(8Z,11Z,14Z)/20:4(6E,8Z,11Z,14Z)-OH(5S)); PC(20:3(8Z,11Z,14Z)/20:4(6Z,8E,10E,14Z)-2OH(5S,12R)); PC(20:3(8Z,11Z,14Z)/20:4(7E,9E,11Z,13E)-3OH(5S,6R,15S)); PC(20:3(8Z,11Z,14Z)/20:4(8Z,11Z,14Z,17Z)-2OH(5S,6R)); PC(20:3(8Z,11Z,14Z)/20:5(5Z,8Z,10E,14Z,17Z)-OH(12)); PC(20:3(8Z,11Z,14Z)/20:5(5Z,8Z,11Z,14Z,16E)-OH(18)); PC(20:3(8Z,11Z,14Z)/20:5(5Z,8Z,11Z,14Z,16E)-OH(18R)); PC(20:3(8Z,11Z,14Z)/20:5(6E,8Z,11Z,14Z,17Z)-OH(5)); PC(20:3(8Z,11Z,14Z)/20:5(7Z,9Z,11E,13E,17Z)-3OH(5,6,15)); PC(20:3(8Z,11Z,14Z)/22:5(4Z,7Z,10Z,13Z,19Z)-O(16,17)); PC(20:3(8Z,11Z,14Z)/22:6(4Z,7Z,10Z,12E,16Z,19Z)-OH(14)); PC(20:3(8Z,11Z,14Z)/22:6(4Z,7Z,10Z,13E,15E,19Z)-OH(17)); PC(20:3(8Z,11Z,14Z)/22:6(4Z,7Z,11E,13Z,15E,19Z)-2OH(10S,17)); PC(20:3(8Z,11Z,14Z)/22:6(4Z,8Z,10Z,13Z,16Z,19Z)-OH(7)); PC(20:3(8Z,11Z,14Z)/22:6(5Z,7Z,10Z,13Z,16Z,19Z)-OH(4)); PC(20:3(8Z,11Z,14Z)/22:6(5Z,8E,10Z,13Z,15E,19Z)-2OH(7S, 17S)); PC(20:3(8Z,11Z,14Z)/5-iso PGF2VI); PC(20:3(8Z,11Z,14Z)/6 keto-PGF1alpha); PC(20:3(8Z,11Z,14Z)/LTE4); PC(20:3(8Z,11Z,14Z)/PGD1); PC(20:3(8Z,11Z,14Z)/PGD2); PC(20:3(8Z,11Z,14Z)/PGE1); PC(20:3(8Z,11Z,14Z)/PGE2); PC(20:3(8Z,11Z,14Z)/PGF1alpha); PC(20:3(8Z,11Z,14Z)/PGF2alpha); PC(20:3(8Z,11Z,14Z)/PGJ2); PC(20:3(8Z,11Z,14Z)/TXB2); PC(20:4(5E,8Z,12Z,14Z)-OH(11R)/14:0); PC(20:4(5E,8Z,12Z,14Z)-OH(11R)/14:1(9Z)); PC(20:4(5E,8Z,12Z,14Z)-OH(11R)/15:0); PC(20:4(5E,8Z,12Z,14Z)-OH(11R)/16:0); PC(20:4(5E,8Z,12Z,14Z)-OH(11R)/16:1(9Z)); PC(20:4(5E,8Z,12Z,14Z)-OH(11R)/17:0); PC(20:4(5E,8Z,12Z,14Z)-OH(11R)/18:0); PC(20:4(5E,8Z,12Z,14Z)-OH(11R)/18:1(11Z)); PC(20:4(5E,8Z,12Z,14Z)-OH(11R)/18:1(9Z)); PC(20:4(5E,8Z,12Z,14Z)-OH(11R)/18:2(9Z,12Z)); PC(20:4(5E,8Z,12Z,14Z)-OH(11R)/18:3(6Z,9Z,12Z)); PC(20:4(5E,8Z,12Z,14Z)-OH(11R)/18:3(9Z,12Z,15Z)); PC(20:4(5E,8Z,12Z,14Z)-OH(11R)/18:4(6Z,9Z,12Z,15Z)); PC(20:4(5E,8Z,12Z,14Z)-OH(11R)/20:0); PC(20:4(5E,8Z,12Z,14Z)-OH(11R)/20:1(11Z)); PC(20:4(5E,8Z,12Z,14Z)-OH(11R)/20:2(11Z,14Z)); PC(20:4(5E,8Z,12Z,14Z)-OH(11R)/20:3(5Z,8Z,11Z)); PC(20:4(5E,8Z,12Z,14Z)-OH(11R)/20:3(8Z,11Z,14Z)); PC(20:4(5E,8Z,12Z,14Z)-OH(11R)/20:4(5Z,8Z,11Z,14Z)); PC(20:4(5E,8Z,12Z,14Z)-OH(11R)/20:4(8Z,11Z,14Z,17Z)); PC(20:4(5E,8Z,12Z,14Z)-OH(11R)/20:5(5Z,8Z,11Z,14Z,17Z)); PC(20:4(5E,8Z,12Z,14Z)-OH(11R)/22:0); PC(20:4(5E,8Z,12Z,14Z)-OH(11R)/22:1(13Z)); PC(20:4(5E,8Z,12Z,14Z)-OH(11R)/22:2(13Z,16Z)); PC(20:4(5E,8Z,12Z,14Z)-OH(11R)/22:3(10Z,13Z,16Z)); PC(20:4(5E,8Z,12Z,14Z)-OH(11R)/22:4(7Z,10Z,13Z,16Z)); PC(20:4(5E,8Z,12Z,14Z)-OH(11R)/22:5(4Z,7Z,10Z,13Z,16Z)); PC(20:4(5E,8Z,12Z,14Z)-OH(11R)/22:5(7Z,10Z,13Z,16Z,19Z)); PC(20:4(5E,8Z,12Z,14Z)-OH(11R)/22:6(4Z,7Z,10Z,13Z,16Z,19Z)); PC(20:4(5E,8Z,12Z,14Z)-OH(11R)/24:0); PC(20:4(5E,8Z,12Z,14Z)-OH(11R)/24:1(15Z)); PC(20:4(5E,8Z,12Z,14Z)-OH(11R)/2:0); PC(20:4(5E,8Z,12Z,14Z)-OH(11R)/DiMe(11,3)); PC(20:4(5E,8Z,12Z,14Z)-OH(11R)/DiMe(11,5)); PC(20:4(5E,8Z,12Z,14Z)-OH(11R)/DiMe(13,5)); PC(20:4(5E,8Z,12Z,14Z)-OH(11R)/DiMe(9,3)); PC(20:4(5E,8Z,12Z,14Z)-OH(11R)/DiMe(9,5)); PC(20:4(5E,8Z,12Z,14Z)-OH(11R)/P-16:0); PC(20:4(5E,8Z,12Z,14Z)-OH(11R)/P-18:0); PC(20:4(5E,8Z,12Z,14Z)-OH(11R)/P-18:1(11Z)); PC(20:4(5E,8Z,12Z,14Z)-OH(11R)/P-18:1(9Z)); PC(20:4(5Z,7E,11Z,14Z)-OH(9)/14:0); PC(20:4(5Z,7E,11Z,14Z)-OH(9)/14:1(9Z)); PC(20:4(5Z,7E,11Z,14Z)-OH(9)/15:0); PC(20:4(5Z,7E,11Z,14Z)-OH(9)/16:0); PC(20:4(5Z,7E,11Z,14Z)-OH(9)/16:1(9Z)); PC(20:4(5Z,7E,11Z,14Z)-OH(9)/17:0); PC(20:4(5Z,7E,11Z,14Z)-OH(9)/18:0); PC(20:4(5Z,7E,11Z,14Z)-OH(9)/18:1(11Z)); PC(20:4(5Z,7E,11Z,14Z)-OH(9)/18:1(9Z)); PC(20:4(5Z,7E,11Z,14Z)-OH(9)/18:2(9Z,12Z)); PC(20:4(5Z,7E,11Z,14Z)-OH(9)/18:3(6Z,9Z,12Z)); PC(20:4(5Z,7E,11Z,14Z)-OH(9)/18:3(9Z,12Z,15Z)); PC(20:4(5Z,7E,11Z,14Z)-OH(9)/18:4(6Z,9Z,12Z,15Z)); PC(20:4(5Z,7E,11Z,14Z)-OH(9)/20:0); PC(20:4(5Z,7E,11Z,14Z)-OH(9)/20:1(11Z)); PC(20:4(5Z,7E,11Z,14Z)-OH(9)/20:2(11Z,14Z)); PC(20:4(5Z,7E,11Z,14Z)-OH(9)/20:3(5Z,8Z,11Z)); PC(20:4(5Z,7E,11Z,14Z)-OH(9)/20:3(8Z,11Z,14Z)); PC(20:4(5Z,7E,11Z,14Z)-OH(9)/20:4(5Z,8Z,11Z,14Z)); PC(20:4(5Z,7E,11Z,14Z)-OH(9)/20:4(8Z,11Z,14Z,17Z)); PC(20:4(5Z,7E,11Z,14Z)-OH(9)/20:5(5Z,8Z,11Z,14Z,17Z)); PC(20:4(5Z,7E,11Z,14Z)-OH(9)/22:0); PC(20:4(5Z,7E,11Z,14Z)-OH(9)/22:1(13Z))